One subsystem of bin_38 (hariszaf/microbetag), a genome-scale metabolic model of an organism or community that the file does not name: 3 reactions and 5 genes.
The model file names no subsystems; reactions are grouped by the subsystem or pathway that their identifiers have in BiGG, VMH, KEGG or MetaCyc, so a group may be only a fragment of its pathway.

- H2O [cytosol] + 4 UDPglucose [cytosol] -> Cellulose (n=4 repeating units) [periplasm] + 4 H+ [cytosol] + 4 UDP [cytosol]. Cellulose synthase  UDP forming, encoded by bin_38_peg_2772 and bin_38_peg_2773 and bin_38_peg_2774.
- Cellulose (n=4 repeating units) + H2O -> 2 Cellobiose in the periplasm. Endo 1 4 D glucanase cellolose, encoded by bin_38_peg_2776.
- Cellobiose + H2O -> 2 D-Glucose in the periplasm. Beta glucosidase  periplasmic, encoded by bin_38_peg_1959.

Genes: bin_38_peg_1959, bin_38_peg_2776, bin_38_peg_2772, bin_38_peg_2773, bin_38_peg_2774

Subsystem: Cell Envelope Biosynthesis, Cellulose Metabolism